One subsystem of AGORA2 Staphylococcus aureus M0192, a genome-scale metabolic model of Staphylococcus aureus M0192, version 2.01: 160 reactions and 22 genes.

reaction | equation | compartment | EC | gene rule | PMID
14-methyl-hexa-decanoyl-ACP[acyl-carrier-protein] transferase | 14-methyl-hexa-decanoyl-ACP + CoA <=> acyl carrier protein + fa12coa,Anteiso-C17:0 CoA Anteisoheptadecanoyl-CoA | cytosol | 2.3.1.180 | SWW_RS09605 | -
2-methylbutanoyl-CoA[acyl-carrier-protein] transferase | 2-methylbutanoyl-CoA(4-) + acyl carrier protein <=> 2-methylbutanoyl-ACP,2-methylbutyryl-ACP + CoA | cytosol | 2.3.1.180 | SWW_RS09605 | -
12-methyl-tetra-decanoyl-ACP[acyl-carrier-protein] transferase | 12-methyl-tetra-decanoyl-ACP + CoA <=> acyl carrier protein + fa4coa,Anteiso-C15:0 CoA Anteisopentadecanoyl-CoA | cytosol | 2.3.1.180 | SWW_RS09605 | -
2-methylpropionyl-CoA[acyl-carrier-protein] transferase | acyl carrier protein + isobutyryl-CoA(4-) <=> 2-methylpropionyl-ACP,isobutyryl-ACP + CoA | cytosol | 2.3.1.180 | SWW_RS09605 | -
14-methyl-pentadecanoyl-ACP[acyl-carrier-protein] transferase | 14-methyl-pentadecanoyl-ACP + CoA <=> acyl carrier protein + fa6coa,Iso-C16:0 CoA Isohexadecanoyl-CoA | cytosol | 2.3.1.180 | SWW_RS09605 | -
15-methyl-hexa-decanoyl-ACP[acyl-carrier-protein] transferase | 15-methyl-hexa-decanoyl-ACP + CoA <=> acyl carrier protein + fa11coa, Iso-C17:0 CoA Isoheptadecanoyl-CoA | cytosol | 2.3.1.180 | SWW_RS09605 | -
13-methyl-tetra-decanoyl-ACP[acyl-carrier-protein] transferase | 13-methyl-tetra-decanoyl-ACP + CoA <=> acyl carrier protein + fa3coa,Iso-C15:0 CoA Isopentadecanoyl-CoA | cytosol | 2.3.1.180 | SWW_RS09605 | -
12-methyl-tridecanoyl-ACP[acyl-carrier-protein] transferase | 12-methyl-tridecanoyl-ACP + CoA <=> acyl carrier protein + fa1coa,Iso-C14:0 CoA Isotetradecanoyl-CoA | cytosol | 2.3.1.180 | SWW_RS09605 | -
3-methylbutanoyl-CoA[acyl-carrier-protein] transferase | acyl carrier protein + Isovaleryl-CoA <=> 3-methylbutanoyl-ACP,isovaleryl-ACP + CoA | cytosol | 2.3.1.180 | SWW_RS09605 | -
hexadecanoyl-ACP[acyl-carrier-protein] transferase | CoA + Palmitoyl-ACP (n-C16:0ACP) <=> acyl carrier protein + Palmitoyl-CoA (n-C16:0CoA) | cytosol | 2.3.1.180 | SWW_RS09605 | -
stearyl-ACP[acyl-carrier-protein] transferase | CoA + Octadecanoyl-ACP (n-C18:0ACP) <=> acyl carrier protein + Stearoyl-CoA (n-C18:0CoA) | cytosol | 2.3.1.180 | SWW_RS09605 | -
tetradecanoyl-ACP[acyl-carrier-protein] transferase | CoA + Myristoyl-ACP (n-C14:0ACP) <=> acyl carrier protein + Tetradecanoyl-CoA (n-C14:0CoA) | cytosol | 2.3.1.180 | SWW_RS09605 | -
myristoyl-1-acylglycerol-3-phosphate O-acyltransferase | 1-tetradecanoyl-sn-glycerol 3-phosphate + Tetradecanoyl-CoA (n-C14:0CoA) => CoA + 1,2-ditetradecanoyl-sn-glycerol 3-phosphate | cytosol | 2.3.1.51 | SWW_RS12025 | -
CDP-diacylglycerol synthetase (n-C14:0) | CTP + H+ + 1,2-ditetradecanoyl-sn-glycerol 3-phosphate => CDP-1,2-ditetradecanoylglycerol + Diphosphate | cytosol | 2.7.7.41 | SWW_RS09765 | -
Phosphatidylglycerol synthase (n-C14:0) | CDP-1,2-ditetradecanoylglycerol + Glycerol 3-phosphate => CMP + H+ + Phosphatidylglycerophosphate (ditetradecanoyl, n-C14:0) | cytosol | 2.7.8.5 | SWW_RS09875 | -
stearoyl-1-acylglycerol-3-phosphate O-acyltransferase | 1-octadecanoyl-sn-glycerol 3-phosphate + Stearoyl-CoA (n-C18:0CoA) => CoA + 1,2-dioctadecanoyl-sn-glycerol 3-phosphate | cytosol | 2.3.1.51 | SWW_RS12025 | -
CDP-diacylglycerol synthetase (n-C18:0) | CTP + H+ + 1,2-dioctadecanoyl-sn-glycerol 3-phosphate => CDP-1,2-dioctadecanoylglycerol + Diphosphate | cytosol | 2.7.7.41 | SWW_RS09765 | -
Phosphatidylglycerol synthase (n-C18:0) | CDP-1,2-dioctadecanoylglycerol + Glycerol 3-phosphate => CMP + H+ + Phosphatidylglycerophosphate (dioctadecanoyl, n-C18:0) | cytosol | 2.7.8.5 | SWW_RS09875 | -
phosphatidylglycerol phosphate phosphatase (n-C18:0) | H2O + Phosphatidylglycerophosphate (dioctadecanoyl, n-C18:0) => Phosphatidylglycerol (dioctadecanoyl, n-C18:0) + phosphate | cytosol | 3.1.3.27 | - | -
stearoyl-cardiolipin synthase | 2 Phosphatidylglycerol (dioctadecanoyl, n-C18:0) <=> cardiolipin (tetraoctadecanoyl, n-C18:0) + Glycerol | cytosol | 2.7.8.- | SWW_RS10055 or SWW_RS13885 | -
myristoyl-cardiolipin synthase | 2 Phosphatidylglycerol (ditetradecanoyl, n-C14:0) <=> cardiolipin (tetratetradecanoyl, n-C14:0) + Glycerol | cytosol | 2.7.8.- | SWW_RS10055 or SWW_RS13885 | -
palmitoyl-cardiolipin synthase | 2 Phosphatidylglycerol (dihexadecanoyl, n-C16:0) <=> cardiolipin (tetrahexadecanoyl, n-C16:0) + Glycerol | cytosol | 2.7.8.- | SWW_RS13885 or SWW_RS10055 | -
anteisopentadecanoyl-cardiolipin synthase | 2 Phosphatidylglycerol (12-methyl-tetradecanoyl, anteiso-C15) <=> cardiolipin (12-methyl-tetradecanoyl, anteiso-C15) + Glycerol | cytosol | 2.7.8.- | SWW_RS13885 or SWW_RS10055 | -
anteisoheptadecanoyl-cardiolipin synthase | 2 Phosphatidylglycerol (14-methyl-hexadecanoyl, anteiso-C17) <=> cardiolipin (14-methyl-hexadecanoyl, anteiso-C17) + Glycerol | cytosol | 2.7.8.- | SWW_RS13885 or SWW_RS10055 | -
isotetradecanoyl-cardiolipin synthase | 2 Phosphatidylglycerol (12-methyltridecanoyl, iso-C14) <=> cardiolipin (12-methyl-tridecanoyl, iso-C14) + Glycerol | cytosol | 2.7.8.- | SWW_RS10055 or SWW_RS13885 | -
isopentadecanoyl-cardiolipin synthase | 2 Phosphatidylglycerol (13-methyltetradecanoyl, iso-C15) <=> cardiolipin (13-methyl-tetradecanoyl, iso-C15) + Glycerol | cytosol | 2.7.8.- | SWW_RS10055 or SWW_RS13885 | -
isohexadecanoyl-cardiolipin synthase | 2 Phosphatidylglycerol (14-methylpentadecanoyl, iso-C16) <=> cardiolipin (14-methyl-pentadecanoyl, iso-C16) + Glycerol | cytosol | 2.7.8.- | SWW_RS10055 or SWW_RS13885 | -
isoheptadecanoyl-cardiolipin synthase | 2 Phosphatidylglycerol (15-methyl-hexadecanoyl, iso-C17) <=> cardiolipin (15-methyl-hexadecanoyl, iso-C17) + Glycerol | cytosol | 2.7.8.- | SWW_RS10055 or SWW_RS13885 | -
Glycerol Kinase | ATP + Glycerol => ADP + Glycerol 3-phosphate + H+ | cytosol | 2.7.1.30 | SWW_RS09955 | -
glycerol-3-phosphate acyltransferase (C12:0) | Dodecanoyl-ACP (n-C12:0ACP) + Glycerol 3-phosphate => 1-acyl-sn-glycerol 3-phosphate(2-) + acyl carrier protein | cytosol | 2.3.1.15 | SWW_RS10225 and SWW_RS09600 | -
1-tetradecanoyl-sn-glycerol 3-phosphate O-acyltransferase (n-C12:0) | 1-acyl-sn-glycerol 3-phosphate(2-) + Dodecanoyl-ACP (n-C12:0ACP) => acyl carrier protein + 1,2-didodecanoyl-sn-glycerol 3-phosphate | cytosol | 2.3.1.51 | SWW_RS12025 | -
CDP-diacylglycerol synthetase (n-C12:0) | CTP + H+ + 1,2-didodecanoyl-sn-glycerol 3-phosphate => CDP-1,2-didodecanoylglycerol + Diphosphate | cytosol | 2.7.7.41 | SWW_RS09765 | -
Phosphatidylglycerol synthase (n-C12:0) | CDP-1,2-didodecanoylglycerol + Glycerol 3-phosphate => CMP + H+ + Phosphatidylglycerophosphate (didodecanoyl, n-C12:0) | cytosol | 2.7.8.5 | SWW_RS09875 | -
Lysophospholipase L1 (2-acylglycerophosphotidate, n-C12:0) | 1-acyl-sn-glycerol 3-phosphate(2-) + H2O => laurate + Glycerol 3-phosphate + H+ | cytosol | 3.1.1.5 | SWW_RS12205 or SWW_RS09965 | -
glycerol-3-phosphate acyltransferase (C14:0) | Glycerol 3-phosphate + Myristoyl-ACP (n-C14:0ACP) => 1-tetradecanoyl-sn-glycerol 3-phosphate + acyl carrier protein | cytosol | 2.3.1.15 | SWW_RS10225 and SWW_RS09600 | -
1-tetradecanoyl-sn-glycerol 3-phosphate O-acyltransferase (n-C14:0) | 1-tetradecanoyl-sn-glycerol 3-phosphate + Myristoyl-ACP (n-C14:0ACP) => acyl carrier protein + 1,2-ditetradecanoyl-sn-glycerol 3-phosphate | cytosol | 2.3.1.51 | SWW_RS12025 | -
Lysophospholipase L1 (2-acylglycerophosphotidate, n-C14:0) | 1-tetradecanoyl-sn-glycerol 3-phosphate + H2O => Glycerol 3-phosphate + H+ + tetradecanoate (n-C14:0) | cytosol | 3.1.1.5 | SWW_RS12205 or SWW_RS09965 | -
glycerol-3-phosphate acyltransferase (C14:1) | Glycerol 3-phosphate + cis-tetradec-7-enoyl-[acyl-carrier protein] (n-C14:1) => 1-tetradec-7-enoyl-sn-glycerol 3-phosphate + acyl carrier protein | cytosol | 2.3.1.15 | SWW_RS09600 and SWW_RS10225 | -
1-tetradec-7-enoyl-sn-glycerol 3-phosphate O-acyltransferase (n-C14:1) | 1-tetradec-7-enoyl-sn-glycerol 3-phosphate + cis-tetradec-7-enoyl-[acyl-carrier protein] (n-C14:1) => acyl carrier protein + 1,2-ditetradec-7-enoyl-sn-glycerol 3-phosphate | cytosol | 2.3.1.51 | SWW_RS12025 | -
CDP-diacylglycerol synthetase (n-C14:1) | CTP + H+ + 1,2-ditetradec-7-enoyl-sn-glycerol 3-phosphate => CDP-1,2-ditetradec-7-enoylglycerol + Diphosphate | cytosol | 2.7.7.41 | SWW_RS09765 | -
Phosphatidylglycerol synthase (n-C14:1) | CDP-1,2-ditetradec-7-enoylglycerol + Glycerol 3-phosphate => CMP + H+ + Phosphatidylglycerophosphate (ditetradec-7-enoyl, n-C14:1) | cytosol | 2.7.8.5 | SWW_RS09875 | -
Lysophospholipase L1 (2-acylglycerophosphotidate, n-C14:1) | 1-tetradec-7-enoyl-sn-glycerol 3-phosphate + H2O => Glycerol 3-phosphate + H+ + tetradecenoate (n-C14:1) | cytosol | 3.1.1.5 | SWW_RS09965 or SWW_RS12205 | -
glycerol-3-phosphate acyltransferase (C16:0) | Glycerol 3-phosphate + Palmitoyl-ACP (n-C16:0ACP) => 1-hexadecanoyl-sn-glycerol 3-phosphate + acyl carrier protein | cytosol | 2.3.1.15 | SWW_RS10225 and SWW_RS09600 | -
palmitoyl-1-acylglycerol-3-phosphate O-acyltransferase | 1-hexadecanoyl-sn-glycerol 3-phosphate + Palmitoyl-CoA (n-C16:0CoA) => CoA + 1,2-dihexadecanoyl-sn-glycerol 3-phosphate | cytosol | 2.3.1.51 | SWW_RS12025 | -
CDP-diacylglycerol synthetase (n-C16:0) | CTP + H+ + 1,2-dihexadecanoyl-sn-glycerol 3-phosphate => CDP-1,2-dihexadecanoylglycerol + Diphosphate | cytosol | 2.7.7.41 | SWW_RS09765 | -
Phosphatidylglycerol synthase (n-C16:0) | CDP-1,2-dihexadecanoylglycerol + Glycerol 3-phosphate => CMP + H+ + Phosphatidylglycerophosphate (dihexadecanoyl, n-C16:0) | cytosol | 2.7.8.5 | SWW_RS09875 | -
1-hexadecanoyl-sn-glycerol 3-phosphate O-acyltransferase (n-C16:0) | 1-hexadecanoyl-sn-glycerol 3-phosphate + Palmitoyl-ACP (n-C16:0ACP) => acyl carrier protein + 1,2-dihexadecanoyl-sn-glycerol 3-phosphate | cytosol | 2.3.1.51 | SWW_RS12025 | -
Lysophospholipase L1 (2-acylglycerophosphotidate, n-C16:0) | 1-hexadecanoyl-sn-glycerol 3-phosphate + H2O => Glycerol 3-phosphate + H+ + Hexadecanoate (n-C16:0) | cytosol | 3.1.1.5 | SWW_RS12205 or SWW_RS09965 | -
glycerol-3-phosphate acyltransferase (C16:1) | Glycerol 3-phosphate + cis-hexadec-9-enoyl-[acyl-carrier protein] (n-C16:1) => 1-hexadec-9-enoyl-sn-glycerol 3-phosphate + acyl carrier protein | cytosol | 2.3.1.15 | SWW_RS10225 and SWW_RS09600 | -
1-hexadec-7-enoyl-sn-glycerol 3-phosphate O-acyltransferase (n-C16:1) | 1-hexadec-9-enoyl-sn-glycerol 3-phosphate + cis-hexadec-9-enoyl-[acyl-carrier protein] (n-C16:1) => acyl carrier protein + 1,2-dihexadec-9-enoyl-sn-glycerol 3-phosphate | cytosol | 2.3.1.51 | SWW_RS12025 | -
CDP-diacylglycerol synthetase (n-C16:1) | CTP + H+ + 1,2-dihexadec-9-enoyl-sn-glycerol 3-phosphate => CDP-1,2-dihexadec-9-enoylglycerol + Diphosphate | cytosol | 2.7.7.41 | SWW_RS09765 | -
Phosphatidylglycerol synthase (n-C16:1) | CDP-1,2-dihexadec-9-enoylglycerol + Glycerol 3-phosphate => CMP + H+ + Phosphatidylglycerophosphate (dihexadec-9-enoyl, n-C16:1) | cytosol | 2.7.8.5 | SWW_RS09875 | -
Lysophospholipase L1 (2-acylglycerophosphotidate, n-C16:1) | 1-hexadec-9-enoyl-sn-glycerol 3-phosphate + H2O => Glycerol 3-phosphate + H+ + Hexadecenoate (n-C16:1) | cytosol | 3.1.1.5 | SWW_RS09965 or SWW_RS12205 | -
glycerol-3-phosphate acyltransferase (C18:0) | Glycerol 3-phosphate + Octadecanoyl-ACP (n-C18:0ACP) => 1-octadecanoyl-sn-glycerol 3-phosphate + acyl carrier protein | cytosol | 2.3.1.15 | SWW_RS10225 and SWW_RS09600 | -
1-octadecanoyl-sn-glycerol 3-phosphate O-acyltransferase (n-C18:0) | 1-octadecanoyl-sn-glycerol 3-phosphate + Octadecanoyl-ACP (n-C18:0ACP) => acyl carrier protein + 1,2-dioctadecanoyl-sn-glycerol 3-phosphate | cytosol | 2.3.1.51 | SWW_RS12025 | -
Phosphatidate phosphatase (n-C18:0) | H2O + 1,2-dioctadecanoyl-sn-glycerol 3-phosphate => 1,2-Diacyl-sn-glycerol (dioctadecanoyl, n-C18:0) + phosphate | cytosol | 3.1.3.4 | - | -
diacylglycerol kinase (n-C18:0) | 1,2-Diacyl-sn-glycerol (dioctadecanoyl, n-C18:0) + ATP => ADP + H+ + 1,2-dioctadecanoyl-sn-glycerol 3-phosphate | cytosol | 2.7.1.107 | SWW_RS11265 | -
Lysophospholipase L1 (2-acylglycerophosphotidate, n-C18:0) | 1-octadecanoyl-sn-glycerol 3-phosphate + H2O => Glycerol 3-phosphate + H+ + octadecanoate (n-C18:0) | cytosol | 3.1.1.5 | SWW_RS09965 or SWW_RS12205 | -
glycerol-3-phosphate acyltransferase (C18:1) | Glycerol 3-phosphate + cis-octadec-11-enoyl-[acyl-carrier protein] (n-C18:1) => 1-octadec-11-enoyl-sn-glycerol 3-phosphate + acyl carrier protein | cytosol | 2.3.1.15 | SWW_RS10225 and SWW_RS09600 | -
1-octadec-7-enoyl-sn-glycerol 3-phosphate O-acyltransferase (n-C18:1) | 1-octadec-11-enoyl-sn-glycerol 3-phosphate + cis-octadec-11-enoyl-[acyl-carrier protein] (n-C18:1) => acyl carrier protein + 1,2-dioctadec-11-enoyl-sn-glycerol 3-phosphate | cytosol | 2.3.1.51 | SWW_RS12025 | -
CDP-diacylglycerol synthetase (n-C18:1) | CTP + H+ + 1,2-dioctadec-11-enoyl-sn-glycerol 3-phosphate => CDP-1,2-dioctadec-11-enoylglycerol + Diphosphate | cytosol | 2.7.7.41 | SWW_RS09765 | -
Phosphatidylglycerol synthase (n-C18:1) | CDP-1,2-dioctadec-11-enoylglycerol + Glycerol 3-phosphate => CMP + H+ + Phosphatidylglycerophosphate (dioctadec-11-enoyl, n-C18:1) | cytosol | 2.7.8.5 | SWW_RS09875 | -
Lysophospholipase L1 (2-acylglycerophosphotidate, n-C18:1) | 1-octadec-11-enoyl-sn-glycerol 3-phosphate + H2O => Glycerol 3-phosphate + H+ + octadecenoate (n-C18:1) | cytosol | 3.1.1.5 | SWW_RS12205 or SWW_RS09965 | -
anteisopentadecanoyl-glycerol-3-phosphate O-acyltransferase | fa4coa,Anteiso-C15:0 CoA Anteisopentadecanoyl-CoA + Glycerol 3-phosphate + H+ => 1-anteisopentadecanoyl-sn-glycerol 3-phosphate (12-methyl-tetradecanoyl, anteiso-C15) + CoA | cytosol | 2.3.1.15 | SWW_RS10225 and SWW_RS09600 | -
anteisopentadecanoyl-1-acylglycerol-3-phosphate O-acyltransferase | 1-anteisopentadecanoyl-sn-glycerol 3-phosphate (12-methyl-tetradecanoyl, anteiso-C15) + fa4coa,Anteiso-C15:0 CoA Anteisopentadecanoyl-CoA => CoA + H+ + 1,2-dianteisopentadecanoyl-sn-glycerol 3-phosphate (12-methyl-tetradecanoyl, anteiso-C15) | cytosol | 2.3.1.51 | SWW_RS12025 | -
anteisopentadecanoyl-phosphatidate cytidylyltransferase | CTP + H+ + 1,2-dianteisopentadecanoyl-sn-glycerol 3-phosphate (12-methyl-tetradecanoyl, anteiso-C15) => CDP-1,2-dianteisopentadecanoylglycerol (12-methyl-tetradecanoyl, anteiso-C15) + Diphosphate | cytosol | 2.7.7.41 | SWW_RS09765 | -
anteisopentadecanoyl-CDPdiacylglycerolsn-glycerol-3-phosphate 3-phosphatidyltransferase | CDP-1,2-dianteisopentadecanoylglycerol (12-methyl-tetradecanoyl, anteiso-C15) + Glycerol 3-phosphate => CMP + H+ + Phosphatidylglycerophosphate (12-methyl-tetradecanoyl, anteiso-C15) | cytosol | 2.7.8.5 | SWW_RS09875 | -
anteisoheptadecanoyl-glycerol-3-phosphate O-acyltransferase | fa12coa,Anteiso-C17:0 CoA Anteisoheptadecanoyl-CoA + Glycerol 3-phosphate => 1-anteisoheptadecanoyl-sn-glycerol 3-phosphate (14-methyl-hexadecanoyl, anteiso-C17) + CoA | cytosol | 2.3.1.15 | SWW_RS09600 and SWW_RS10225 | -
anteisoheptadecanoyl-1-acylglycerol-3-phosphate O-acyltransferase | 1-anteisoheptadecanoyl-sn-glycerol 3-phosphate (14-methyl-hexadecanoyl, anteiso-C17) + fa12coa,Anteiso-C17:0 CoA Anteisoheptadecanoyl-CoA => CoA + 1,2-dianteisoheptadecanoyl-sn-glycerol 3-phosphate (14-methyl-hexadecanoyl, anteiso-C17) | cytosol | 2.3.1.51 | SWW_RS12025 | -
anteisoheptadecanoyl-phosphatidate cytidylyltransferase | CTP + H+ + 1,2-dianteisoheptadecanoyl-sn-glycerol 3-phosphate (14-methyl-hexadecanoyl, anteiso-C17) => CDP-1,2-dianteisoheptadecanoylglycerol (14-methyl-hexadecanoyl, anteiso-C17) + Diphosphate | cytosol | 2.7.7.41 | SWW_RS09765 | -
anteisoheptadecanoyl-CDPdiacylglycerolsn-glycerol-3-phosphate 3-phosphatidyltransferase | CDP-1,2-dianteisoheptadecanoylglycerol (14-methyl-hexadecanoyl, anteiso-C17) + Glycerol 3-phosphate => CMP + H+ + Phosphatidylglycerophosphate (14-methyl-hexadecanoyl, anteiso-C17) | cytosol | 2.7.8.5 | SWW_RS09875 | -
anteisoheptadecanoyl-Phosphatidylglycerophosphate phosphohydrolase | H2O + Phosphatidylglycerophosphate (14-methyl-hexadecanoyl, anteiso-C17) => Phosphatidylglycerol (14-methyl-hexadecanoyl, anteiso-C17) + phosphate | cytosol | 3.1.3.27 | - | -
anteisoheptadecanoyl-CDPdiacylglycerol-serine O-phosphatidyltransferase | CDP-1,2-dianteisoheptadecanoylglycerol (14-methyl-hexadecanoyl, anteiso-C17) + L-serine => CMP + H+ + Phosphatidylserine (14-methyl-hexadecanoyl, anteiso-C17) | cytosol | 2.7.8.8 | - | -
anteisoheptadecanoyl-phosphatidylserine decarboxylase | H+ + Phosphatidylserine (14-methyl-hexadecanoyl, anteiso-C17) => CO2 + Phosphatidylethanolamine (14-methyl-hexadecanoyl, anteiso-C17) | cytosol | 4.1.1.65 | - | -
anteisoheptadecanoyl-phosphatidic acid phosphatase | H2O + 1,2-dianteisoheptadecanoyl-sn-glycerol 3-phosphate (14-methyl-hexadecanoyl, anteiso-C17) => 1,2-Dianteisoheptadecanoyl-sn-glycerol + phosphate | cytosol | 3.1.3.4 | - | -
anteisoheptadecanoyl-UDP-glucosyltransferase (monoglucosyl) | 1,2-Dianteisoheptadecanoyl-sn-glycerol + UDPglucose <=> H+ + Monoglucosyl-1,2 dianteisoheptadecanoylglycerol + UDP | cytosol | - | SWW_RS08560 | -
anteisoheptadecanoyl-UDP-glucosyltransferase (diglucosyl) | Monoglucosyl-1,2 dianteisoheptadecanoylglycerol + UDPglucose <=> Diglucosyl-1,2 dianteisoheptadecanoylglycerol + H+ + UDP | cytosol | - | SWW_RS08560 | -
anteisoheptadecanoyl-Diacylglycerol kinase | 1,2-Dianteisoheptadecanoyl-sn-glycerol + ATP => ADP + H+ + 1,2-dianteisoheptadecanoyl-sn-glycerol 3-phosphate (14-methyl-hexadecanoyl, anteiso-C17) | cytosol | 2.7.1.107 | SWW_RS11265 | -
isotetradecanoyl-glycerol-3-phosphate O-acyltransferase | Glycerol 3-phosphate + H+ + fa1coa,Iso-C14:0 CoA Isotetradecanoyl-CoA => 1-isotetradecanoyl-sn-glycerol 3-phosphate (12-methyl-tridecanoyl, iso-C14) + CoA | cytosol | 2.3.1.15 | SWW_RS09600 and SWW_RS10225 | -
isotetradecanoyl-1-acylglycerol-3-phosphate O-acyltransferase | 1-isotetradecanoyl-sn-glycerol 3-phosphate (12-methyl-tridecanoyl, iso-C14) + fa1coa,Iso-C14:0 CoA Isotetradecanoyl-CoA => CoA + H+ + 1,2-diisotetradecanoyl-sn-glycerol 3-phosphate (12-methyl-tridecanoyl, iso-C14) | cytosol | 2.3.1.51 | SWW_RS12025 | -
isotetradecanoyl-phosphatidate cytidylyltransferase | CTP + H+ + 1,2-diisotetradecanoyl-sn-glycerol 3-phosphate (12-methyl-tridecanoyl, iso-C14) => CDP-1,2-diisotetradecanoylglycerol (12-methyl-tridecanoyl, iso-C14) + Diphosphate | cytosol | 2.7.7.41 | SWW_RS09765 | -
isotetradecanoyl-CDPdiacylglycerolsn-glycerol-3-phosphate 3-phosphatidyltransferase | CDP-1,2-diisotetradecanoylglycerol (12-methyl-tridecanoyl, iso-C14) + Glycerol 3-phosphate => CMP + H+ + Phosphatidylglycerophosphate (12-methyltridecanoyl, iso-C14) | cytosol | 2.7.8.5 | SWW_RS09875 | -
isopentadecanoyl-glycerol-3-phosphate O-acyltransferase | Glycerol 3-phosphate + H+ + fa3coa,Iso-C15:0 CoA Isopentadecanoyl-CoA => 1-isopentadecanoyl-sn-glycerol 3-phosphate (13-methyl-tetradecanoyl, iso-C15) + CoA | cytosol | 2.3.1.15 | SWW_RS10225 and SWW_RS09600 | -
isopentadecanoyl-1-acylglycerol-3-phosphate O-acyltransferase | 1-isopentadecanoyl-sn-glycerol 3-phosphate (13-methyl-tetradecanoyl, iso-C15) + fa3coa,Iso-C15:0 CoA Isopentadecanoyl-CoA => CoA + H+ + 1,2-diisopentadecanoyl-sn-glycerol 3-phosphate (13-methyl-tetradecanoyl, iso-C15) | cytosol | 2.3.1.51 | SWW_RS12025 | -
isopentadecanoyl-phosphatidate cytidylyltransferase | CTP + H+ + 1,2-diisopentadecanoyl-sn-glycerol 3-phosphate (13-methyl-tetradecanoyl, iso-C15) => CDP-1,2-diisopentadecanoylglycerol (13-methyl-tetradecanoyl, iso-C15) + Diphosphate | cytosol | 2.7.7.41 | SWW_RS09765 | -
isopentadecanoyl-CDPdiacylglycerolsn-glycerol-3-phosphate 3-phosphatidyltransferase | CDP-1,2-diisopentadecanoylglycerol (13-methyl-tetradecanoyl, iso-C15) + Glycerol 3-phosphate => CMP + H+ + Phosphatidylglycerophosphate (13-methyltetradecanoyl, iso-C15) | cytosol | 2.7.8.5 | SWW_RS09875 | -
isohexadecanoyl-glycerol-3-phosphate O-acyltransferase | Glycerol 3-phosphate + H+ + fa6coa,Iso-C16:0 CoA Isohexadecanoyl-CoA => 1-isohexadecanoyl-sn-glycerol 3-phosphate (14-methyl-pentadecanoyl, iso-C16) + CoA | cytosol | 2.3.1.15 | SWW_RS10225 and SWW_RS09600 | -
isohexadecanoyl-1-acylglycerol-3-phosphate O-acyltransferase | 1-isohexadecanoyl-sn-glycerol 3-phosphate (14-methyl-pentadecanoyl, iso-C16) + fa6coa,Iso-C16:0 CoA Isohexadecanoyl-CoA => CoA + H+ + 1,2-diisohexadecanoyl-sn-glycerol 3-phosphate (14-methyl-pentadecanoyl, iso-C16) | cytosol | 2.3.1.51 | SWW_RS12025 | -
isohexadecanoyl-phosphatidate cytidylyltransferase | CTP + H+ + 1,2-diisohexadecanoyl-sn-glycerol 3-phosphate (14-methyl-pentadecanoyl, iso-C16) => CDP-1,2-diisohexadecanoylglycerol (14-methyl-pentadecanoyl, iso-C16) + Diphosphate | cytosol | 2.7.7.41 | SWW_RS09765 | -
isohexadecanoyl-CDPdiacylglycerolsn-glycerol-3-phosphate 3-phosphatidyltransferase | CDP-1,2-diisohexadecanoylglycerol (14-methyl-pentadecanoyl, iso-C16) + Glycerol 3-phosphate => CMP + H+ + Phosphatidylglycerophosphate (14-methylpentadecanoyl, iso-C16) | cytosol | 2.7.8.5 | SWW_RS09875 | -
isoheptadecanoyl-glycerol-3-phosphate O-acyltransferase | Glycerol 3-phosphate + fa11coa, Iso-C17:0 CoA Isoheptadecanoyl-CoA => 1-isoheptadecanoyl-sn-glycerol 3-phosphate (15-methyl-hexadecanoyl, iso-C17) + CoA | cytosol | 2.3.1.15 | SWW_RS10225 and SWW_RS09600 | -
isoheptadecanoyl-1-acylglycerol-3-phosphate O-acyltransferase | 1-isoheptadecanoyl-sn-glycerol 3-phosphate (15-methyl-hexadecanoyl, iso-C17) + fa11coa, Iso-C17:0 CoA Isoheptadecanoyl-CoA => CoA + 1,2-diisoheptadecanoyl-sn-glycerol 3-phosphate (15-methyl-hexadecanoyl, iso-C17) | cytosol | 2.3.1.51 | SWW_RS12025 | -
isoheptadecanoyl-phosphatidate cytidylyltransferase | CTP + H+ + 1,2-diisoheptadecanoyl-sn-glycerol 3-phosphate (15-methyl-hexadecanoyl, iso-C17) => CDP-1,2-diisoheptadecanoylglycerol (15-methyl-hexadecanoyl, iso-C17) + Diphosphate | cytosol | 2.7.7.41 | SWW_RS09765 | -
isoheptadecanoyl-CDPdiacylglycerolsn-glycerol-3-phosphate 3-phosphatidyltransferase | CDP-1,2-diisoheptadecanoylglycerol (15-methyl-hexadecanoyl, iso-C17) + Glycerol 3-phosphate => CMP + H+ + Phosphatidylglycerophosphate (15-methyl-hexadecanoyl, iso-C17) | cytosol | 2.7.8.5 | SWW_RS09875 | -
isoheptadecanoyl-Phosphatidylglycerophosphate phosphohydrolase | H2O + Phosphatidylglycerophosphate (15-methyl-hexadecanoyl, iso-C17) => Phosphatidylglycerol (15-methyl-hexadecanoyl, iso-C17) + phosphate | cytosol | 3.1.3.27 | - | -
isoheptadecanoyl-CDPdiacylglycerol-serine O-phosphatidyltransferase | CDP-1,2-diisoheptadecanoylglycerol (15-methyl-hexadecanoyl, iso-C17) + L-serine => CMP + H+ + Phosphatidylserine (15-methyl-hexadecanoyl, iso-C17) | cytosol | 2.7.8.8 | - | -
isoheptadecanoyl-phosphatidylserine decarboxylase | H+ + Phosphatidylserine (15-methyl-hexadecanoyl, iso-C17) => CO2 + Phosphatidylethanolamine (15-methyl-hexadecanoyl, iso-C17) | cytosol | 4.1.1.65 | - | -
isoheptadecanoyl-phosphatidic acid phosphatase | H2O + 1,2-diisoheptadecanoyl-sn-glycerol 3-phosphate (15-methyl-hexadecanoyl, iso-C17) => 1,2-Diisoheptadecanoyl-sn-glycerol + phosphate | cytosol | 3.1.3.4 | - | -
isoheptadecanoyl-Diacylglycerol kinase | 1,2-Diisoheptadecanoyl-sn-glycerol + ATP => ADP + H+ + 1,2-diisoheptadecanoyl-sn-glycerol 3-phosphate (15-methyl-hexadecanoyl, iso-C17) | cytosol | 2.7.1.107 | SWW_RS11265 | -
glycerol-3-phosphate cytidylyltransferase | CTP + Glycerol 3-phosphate + H+ => CDPglycerol + Diphosphate | cytosol | 2.7.7.39 | SWW_RS06820 | -
Glycerol-3-Phosphate Dehydrogenase (NAD) | Glycerol 3-phosphate + NAD+ <=> Dihydroxyacetone phosphate + H+ + NADH | cytosol | 1.1.1.94 | SWW_RS10805 | -
Alkaline Phosphatase | Dihydroxyacetone phosphate + H2O => glycerone + phosphate | cytosol | 3.1.3.1 | SWW_RS16525 | -
glycerol-3-phosphate dehydrogenase (NADP) | Glycerol 3-phosphate + NADP+ => Dihydroxyacetone phosphate + H+ + NADPH | cytosol | 1.1.1.94 | SWW_RS10805 | -
glycerol-3-phosphate dehydrogenase (ubiquinone-8) | Glycerol 3-phosphate + Ubiquinone-8 => Dihydroxyacetone phosphate + Ubiquinol-8 | cytosol | 1.1.99.5 | SWW_RS09960 | -
glycerol-3-phosphate dehydrogenase (menaquinone-8) | Glycerol 3-phosphate + Menaquinone 8 => Dihydroxyacetone phosphate + Menaquinol 8 | cytosol | 1.1.99.5 | SWW_RS09960 | -
glycerol-3-phosphate dehydrogenase (demethylmenaquinone-8) | 2-Demethylmenaquinone 8 + Glycerol 3-phosphate => 2-Demethylmenaquinol 8 + Dihydroxyacetone phosphate | cytosol | 1.1.99.5 | SWW_RS09960 | -
glycerol 3 phosphate dehydrogenase FAD irreversible | FAD + Glycerol 3-phosphate => Dihydroxyacetone phosphate + FADH2 | cytosol | - | SWW_RS09960 | -
Phosphatidylserine syntase (n-C18:0) | CDP-1,2-dioctadecanoylglycerol + L-serine => CMP + H+ + phosphatidylserine (dioctadecanoyl, n-C18:0) | cytosol | 2.7.8.8 | - | -
Phosphatidylserine decarboxylase (n-C18:0) | H+ + phosphatidylserine (dioctadecanoyl, n-C18:0) => CO2 + phosphatidylethanolamine (dioctadecanoyl, n-C18:0) | cytosol | 4.1.1.65 | - | -
anteisopentadecanoyl-UDP-glucosyltransferase (monoglucosyl) | 1,2-Dianteisopentadecanoyl-sn-glycerol + UDPglucose <=> H+ + Monoglucosyl-1,2 dianteisopentadecanoylglycerol + UDP | cytosol | - | SWW_RS08560 | -
anteisopentadecanoyl-UDP-glucosyltransferase (diglucosyl) | Monoglucosyl-1,2 dianteisopentadecanoylglycerol + UDPglucose <=> Diglucosyl-1,2 dianteisopentadecanoylglycerol + H+ + UDP | cytosol | - | SWW_RS08560 | -
6-carboxyhexanoate-CoA ligase | ATP + CoA + Pimelate => AMP + Pimeloyl-CoA + Diphosphate | cytosol | 6.2.1.14 | - | -
diacylglycerol kinase (n-C12:0) | 1,2-Diacyl-sn-glycerol (didodecanoyl, n-C12:0) + ATP => ADP + H+ + 1,2-didodecanoyl-sn-glycerol 3-phosphate | cytosol | 2.7.1.107 | SWW_RS11265 | -
diacylglycerol kinase (n-C14:0) | 1,2-Diacyl-sn-glycerol (ditetradecanoyl, n-C14:0) + ATP => ADP + H+ + 1,2-ditetradecanoyl-sn-glycerol 3-phosphate | cytosol | 2.7.1.107 | SWW_RS11265 | -
diacylglycerol kinase (n-C14:1) | 1,2-Diacyl-sn-glycerol (ditetradec-7-enoyl, n-C14:1) + ATP => ADP + H+ + 1,2-ditetradec-7-enoyl-sn-glycerol 3-phosphate | cytosol | 2.7.1.107 | SWW_RS11265 | -
diacylglycerol kinase (n-C16:0) | 1,2-Diacyl-sn-glycerol (dihexadecanoyl, n-C16:0) + ATP => ADP + H+ + 1,2-dihexadecanoyl-sn-glycerol 3-phosphate | cytosol | 2.7.1.107 | SWW_RS11265 | -
diacylglycerol kinase (n-C16:1) | 1,2-Diacyl-sn-glycerol (dihexadec-9-enoyl, n-C16:1) + ATP => ADP + H+ + 1,2-dihexadec-9-enoyl-sn-glycerol 3-phosphate | cytosol | 2.7.1.107 | SWW_RS11265 | -
diacylglycerol kinase (n-C18:1) | 1,2-Diacyl-sn-glycerol (dioctadec-11-enoyl, n-C18:1) + ATP => ADP + H+ + 1,2-dioctadec-11-enoyl-sn-glycerol 3-phosphate | cytosol | 2.7.1.107 | SWW_RS11265 | -
Glycerophosphodiester Phosphodiesterase (Glycerophosphocholine) | sn-Glycero-3-phosphocholine + H2O => Choline + Glycerol 3-phosphate + H+ | cytosol | 3.1.4.2, 3.1.4.46 | (SWW_RS09060 or SWW_RS17095) or (SWW_RS04835 or SWW_RS08280 or SWW_RS11995) | -
anteisopentadecanoyl-Diacylglycerol kinase | 1,2-Dianteisopentadecanoyl-sn-glycerol + ATP => ADP + H+ + 1,2-dianteisopentadecanoyl-sn-glycerol 3-phosphate (12-methyl-tetradecanoyl, anteiso-C15) | cytosol | 2.7.1.107 | SWW_RS11265 | -
isohexadecanoyl-Diacylglycerol kinase | 1,2-Diisohexadecanoyl-sn-glycerol + ATP => ADP + H+ + 1,2-diisohexadecanoyl-sn-glycerol 3-phosphate (14-methyl-pentadecanoyl, iso-C16) | cytosol | 2.7.1.107 | SWW_RS11265 | -
isopentadecanoyl-Diacylglycerol kinase | 1,2-Diisopentadecanoyl-sn-glycerol + ATP => ADP + H+ + 1,2-diisopentadecanoyl-sn-glycerol 3-phosphate (13-methyl-tetradecanoyl, iso-C15) | cytosol | 2.7.1.107 | SWW_RS11265 | -
isotetradecanoyl-Diacylglycerol kinase | 1,2-Diisotetradecanoyl-sn-glycerol + ATP => ADP + H+ + 1,2-diisotetradecanoyl-sn-glycerol 3-phosphate (12-methyl-tridecanoyl, iso-C14) | cytosol | 2.7.1.107 | SWW_RS11265 | -
Lysophospholipase L1 (2-acylglycerophosphoethanolamine, n-C12:0) | 1-Acyl-sn-glycero-3-phosphoethanolamine (n-C12:0) + H2O => laurate + sn-Glycero-3-phosphoethanolamine + H+ | cytosol | 3.1.1.5 | SWW_RS12205 or SWW_RS09965 | -
Glycerophosphodiester phosphodiesterase (Glycerophosphoethanolamine) | sn-Glycero-3-phosphoethanolamine + H2O => Ethanolamine + Glycerol 3-phosphate + H+ | cytosol | 3.1.4.46 | (SWW_RS09060 or SWW_RS17095) or (SWW_RS04835 or SWW_RS08280 or SWW_RS11995) | -
Lysophospholipase L1 (2-acylglycerophosphoethanolamine, n-C14:0) | 1-Acyl-sn-glycero-3-phosphoethanolamine (n-C14:0) + H2O => sn-Glycero-3-phosphoethanolamine + H+ + tetradecanoate (n-C14:0) | cytosol | 3.1.1.5 | SWW_RS09965 or SWW_RS12205 | -
Lysophospholipase L1 (2-acylglycerophosphoethanolamine, n-C14:1) | 1-Acyl-sn-glycero-3-phosphoethanolamine (n-C14:1) + H2O => sn-Glycero-3-phosphoethanolamine + H+ + tetradecenoate (n-C14:1) | cytosol | 3.1.1.5 | SWW_RS09965 or SWW_RS12205 | -
Lysophospholipase L1 (2-acylglycerophosphoethanolamine, n-C16:0) | 1-Acyl-sn-glycero-3-phosphoethanolamine (n-C16:0) + H2O => sn-Glycero-3-phosphoethanolamine + H+ + Hexadecanoate (n-C16:0) | cytosol | 3.1.1.5 | SWW_RS09965 or SWW_RS12205 | -
Lysophospholipase L1 (2-acylglycerophosphoethanolamine, n-C16:1) | 1-Acyl-sn-glycero-3-phosphoethanolamine (n-C16:1) + H2O => sn-Glycero-3-phosphoethanolamine + H+ + Hexadecenoate (n-C16:1) | cytosol | 3.1.1.5 | SWW_RS12205 or SWW_RS09965 | -
Lysophospholipase L1 (2-acylglycerophosphoethanolamine, n-C18:0) | 1-Acyl-sn-glycero-3-phosphoethanolamine (n-C18:0) + H2O => sn-Glycero-3-phosphoethanolamine + H+ + octadecanoate (n-C18:0) | cytosol | 3.1.1.5 | SWW_RS12205 or SWW_RS09965 | -
Lysophospholipase L1 (2-acylglycerophosphoethanolamine, n-C18:1) | 1-Acyl-sn-glycero-3-phosphoethanolamine (n-C18:1) + H2O => sn-Glycero-3-phosphoethanolamine + H+ + octadecenoate (n-C18:1) | cytosol | 3.1.1.5 | SWW_RS09965 or SWW_RS12205 | -
Lysophospholipase L1 (2-acylglycerophosphoglycerol, n-C12:0) | 1-Acyl-sn-glycero-3-phosphoglycerol (n-C12:0) + H2O => laurate + Glycerophosphoglycerol + H+ | cytosol | 3.1.1.5 | SWW_RS09965 or SWW_RS12205 | -
Glycerophosphodiester phosphodiesterase (Glycerophosphoglycerol) | Glycerophosphoglycerol + H2O => Glycerol 3-phosphate + Glycerol + H+ | cytosol | 3.1.4.46 | (SWW_RS17095 or SWW_RS09060) or (SWW_RS11995 or SWW_RS08280 or SWW_RS04835) | -
Lysophospholipase L1 (2-acylglycerophosphoglycerol, n-C14:0) | 1-Acyl-sn-glycero-3-phosphoglycerol (n-C14:0) + H2O => Glycerophosphoglycerol + H+ + tetradecanoate (n-C14:0) | cytosol | 3.1.1.5 | SWW_RS09965 or SWW_RS12205 | -
Lysophospholipase L1 (2-acylglycerophosphoglycerol, n-C14:1) | 1-Acyl-sn-glycero-3-phosphoglycerol (n-C14:1) + H2O => Glycerophosphoglycerol + H+ + tetradecenoate (n-C14:1) | cytosol | 3.1.1.5 | SWW_RS09965 or SWW_RS12205 | -
Lysophospholipase L1 (2-acylglycerophosphoglycerol, n-C16:0) | 1-Acyl-sn-glycero-3-phosphoglycerol (n-C16:0) + H2O => Glycerophosphoglycerol + H+ + Hexadecanoate (n-C16:0) | cytosol | 3.1.1.5 | SWW_RS12205 or SWW_RS09965 | -
Lysophospholipase L1 (2-acylglycerophosphoglycerol, n-C16:1) | 1-Acyl-sn-glycero-3-phosphoglycerol (n-C16:1) + H2O => Glycerophosphoglycerol + H+ + Hexadecenoate (n-C16:1) | cytosol | 3.1.1.5 | SWW_RS12205 or SWW_RS09965 | -
Lysophospholipase L1 (2-acylglycerophosphoglycerol, n-C18:0) | 1-Acyl-sn-glycero-3-phosphoglycerol (n-C18:0) + H2O => Glycerophosphoglycerol + H+ + octadecanoate (n-C18:0) | cytosol | 3.1.1.5 | SWW_RS09965 or SWW_RS12205 | -
Lysophospholipase L1 (2-acylglycerophosphoglycerol, n-C18:1) | 1-Acyl-sn-glycero-3-phosphoglycerol (n-C18:1) + H2O => Glycerophosphoglycerol + H+ + octadecenoate (n-C18:1) | cytosol | 3.1.1.5 | SWW_RS09965 or SWW_RS12205 | -
Lysophospholipase L2 (2-acylglycerophosphotidate, n-C12:0) | 2-dodecanoyl-sn-glycerol 3-phosphate + H2O => laurate + Glycerol 3-phosphate + 2 H+ | cytosol | 3.1.1.5 | SWW_RS09965 or SWW_RS12205 | -
Lysophospholipase L2 (2-acylglycerophosphotidate, n-C14:0) | 2-tetradecanoyl-sn-glycerol 3-phosphate + H2O => Glycerol 3-phosphate + 2 H+ + tetradecanoate (n-C14:0) | cytosol | 3.1.1.5 | SWW_RS12205 or SWW_RS09965 | -
Lysophospholipase L2 (2-acylglycerophosphotidate, n-C14:1) | 2-tetradec-7-enoyl-sn-glycerol 3-phosphate + H2O => Glycerol 3-phosphate + 2 H+ + tetradecenoate (n-C14:1) | cytosol | 3.1.1.5 | SWW_RS12205 or SWW_RS09965 | -
Lysophospholipase L2 (2-acylglycerophosphotidate, n-C16:0) | 2-hexadecanoyl-sn-glycerol 3-phosphate + H2O => Glycerol 3-phosphate + 2 H+ + Hexadecanoate (n-C16:0) | cytosol | 3.1.1.5 | SWW_RS09965 or SWW_RS12205 | -
Lysophospholipase L2 (2-acylglycerophosphotidate, n-C16:1) | 2-hexadec-9-enoyl-sn-glycerol 3-phosphate + H2O => Glycerol 3-phosphate + 2 H+ + Hexadecenoate (n-C16:1) | cytosol | 3.1.1.5 | SWW_RS12205 or SWW_RS09965 | -
Lysophospholipase L2 (2-acylglycerophosphotidate, n-C18:0) | 2-octadecanoyl-sn-glycerol 3-phosphate + H2O => Glycerol 3-phosphate + 2 H+ + octadecanoate (n-C18:0) | cytosol | 3.1.1.5 | SWW_RS09965 or SWW_RS12205 | -
Lysophospholipase L2 (2-acylglycerophosphotidate, n-C18:1) | 2-octadec-11-enoyl-sn-glycerol 3-phosphate + H2O => Glycerol 3-phosphate + 2 H+ + octadecenoate (n-C18:1) | cytosol | 3.1.1.5 | SWW_RS09965 or SWW_RS12205 | -
Lysophospholipase L2 (2-acylglycerophosphoethanolamine, n-C12:0) | 2-Acyl-sn-glycero-3-phosphoethanolamine (n-C12:0) + H2O => laurate + sn-Glycero-3-phosphoethanolamine + H+ | cytosol | 3.1.1.5 | SWW_RS12205 or SWW_RS09965 | -
Lysophospholipase L2 (2-acylglycerophosphoethanolamine, n-C14:0) | 2-Acyl-sn-glycero-3-phosphoethanolamine (n-C14:0) + H2O => sn-Glycero-3-phosphoethanolamine + H+ + tetradecanoate (n-C14:0) | cytosol | 3.1.1.5 | SWW_RS09965 or SWW_RS12205 | -
Lysophospholipase L2 (2-acylglycerophosphoethanolamine, n-C14:1) | 2-Acyl-sn-glycero-3-phosphoethanolamine (n-C14:1) + H2O => sn-Glycero-3-phosphoethanolamine + H+ + tetradecenoate (n-C14:1) | cytosol | 3.1.1.5 | SWW_RS09965 or SWW_RS12205 | -
Lysophospholipase L2 (2-acylglycerophosphoethanolamine, n-C16:0) | 2-Acyl-sn-glycero-3-phosphoethanolamine (n-C16:0) + H2O => sn-Glycero-3-phosphoethanolamine + H+ + Hexadecanoate (n-C16:0) | cytosol | 3.1.1.5 | SWW_RS09965 or SWW_RS12205 | -
Lysophospholipase L2 (2-acylglycerophosphoethanolamine, n-C16:1) | 2-Acyl-sn-glycero-3-phosphoethanolamine (n-C16:1) + H2O => sn-Glycero-3-phosphoethanolamine + H+ + Hexadecenoate (n-C16:1) | cytosol | 3.1.1.5 | SWW_RS09965 or SWW_RS12205 | -
Lysophospholipase L2 (2-acylglycerophosphoethanolamine, n-C18:0) | 2-Acyl-sn-glycero-3-phosphoethanolamine (n-C18:0) + H2O => sn-Glycero-3-phosphoethanolamine + H+ + octadecanoate (n-C18:0) | cytosol | 3.1.1.5 | SWW_RS09965 or SWW_RS12205 | -
Lysophospholipase L2 (2-acylglycerophosphoethanolamine, n-C18:1) | 2-Acyl-sn-glycero-3-phosphoethanolamine (n-C18:1) + H2O => sn-Glycero-3-phosphoethanolamine + H+ + octadecenoate (n-C18:1) | cytosol | 3.1.1.5 | SWW_RS12205 or SWW_RS09965 | -
Lysophospholipase L2 (2-acylglycerophosphoglycerol, n-C12:0) | 2-Acyl-sn-glycero-3-phosphoglycerol (n-C12:0) + H2O => laurate + Glycerophosphoglycerol + H+ | cytosol | 3.1.1.5 | SWW_RS09965 or SWW_RS12205 | -
Lysophospholipase L2 (2-acylglycerophosphoglycerol, n-C14:0) | 2-Acyl-sn-glycero-3-phosphoglycerol (n-C14:0) + H2O => Glycerophosphoglycerol + H+ + tetradecanoate (n-C14:0) | cytosol | 3.1.1.5 | SWW_RS09965 or SWW_RS12205 | -
Lysophospholipase L2 (2-acylglycerophosphoglycerol, n-C14:1) | 2-Acyl-sn-glycero-3-phosphoglycerol (n-C14:1) + H2O => Glycerophosphoglycerol + H+ + tetradecenoate (n-C14:1) | cytosol | 3.1.1.5 | SWW_RS12205 or SWW_RS09965 | -
Lysophospholipase L2 (2-acylglycerophosphoglycerol, n-C16:0) | 2-Acyl-sn-glycero-3-phosphoglycerol (n-C16:0) + H2O => Glycerophosphoglycerol + H+ + Hexadecanoate (n-C16:0) | cytosol | 3.1.1.5 | SWW_RS09965 or SWW_RS12205 | -
Lysophospholipase L2 (2-acylglycerophosphoglycerol, n-C16:1) | 2-Acyl-sn-glycero-3-phosphoglycerol (n-C16:1) + H2O => Glycerophosphoglycerol + H+ + Hexadecenoate (n-C16:1) | cytosol | 3.1.1.5 | SWW_RS12205 or SWW_RS09965 | -
Lysophospholipase L2 (2-acylglycerophosphoglycerol, n-C18:0) | 2-Acyl-sn-glycero-3-phosphoglycerol (n-C18:0) + H2O => Glycerophosphoglycerol + H+ + octadecanoate (n-C18:0) | cytosol | 3.1.1.5 | SWW_RS12205 or SWW_RS09965 | -
Lysophospholipase L2 (2-acylglycerophosphoglycerol, n-C18:1) | 2-Acyl-sn-glycero-3-phosphoglycerol (n-C18:1) + H2O => Glycerophosphoglycerol + H+ + octadecenoate (n-C18:1) | cytosol | 3.1.1.5 | SWW_RS09965 or SWW_RS12205 | -

Genes: SWW_RS09605, SWW_RS12025, SWW_RS08560, SWW_RS16525, SWW_RS10055, SWW_RS13885, SWW_RS11265, SWW_RS09765, SWW_RS10225, SWW_RS09600, SWW_RS06820, SWW_RS10805, SWW_RS09960, SWW_RS09955, SWW_RS09060, SWW_RS17095, SWW_RS04835, SWW_RS08280, SWW_RS11995, SWW_RS12205, SWW_RS09965, SWW_RS09875

Subsystem: Glycerophospholipid metabolism